TCA cycle IV (2-oxoglutarate decarboxylase) in an organism or community that the file does not name
Subsystem of GCA_900447045.1 (dienerlab/2026_strain_course), a genome-scale metabolic model of an organism or community that the file does not name. It holds 16 reactions and 4 genes.

- H2O + Acetyl-CoA + Oxaloacetate -> H+ + CoA + Citrate in the cytosol. acetyl-CoA:oxaloacetate C-acetyltransferase (thioester-hydrolysing) (EC 2.3.3.3, 2.3.3.16, 2.3.3.1), encoded by UAWH01000017_1_60.
- Citrate <-> Isocitrate in the cytosol. citrate hydroxymutase (EC 4.2.1.3), encoded by UAWH01000017_1_59.
- NADP + Isocitrate -> CO2 + NADPH + 2-Oxoglutarate in the cytosol. Isocitrate:NADP+ oxidoreductase (decarboxylating) (EC 1.1.1.42), encoded by UAWH01000005_1_686.
- NADP + Isocitrate <-> H+ + NADPH + Oxalosuccinate in the cytosol. Isocitrate:NADP+ oxidoreductase (decarboxylating) (EC 1.1.1.42), encoded by UAWH01000005_1_686.
- H+ + Oxalosuccinate -> CO2 + 2-Oxoglutarate in the cytosol. oxalosuccinate carboxy-lyase (2-oxoglutarate-forming) (EC 1.1.1.42), encoded by UAWH01000005_1_686.
- NADP + D-threo-Isocitric acid <-> H+ + NADPH + Oxalosuccinate in the cytosol. Isocitrate:NADP+ oxidoreductase (EC 1.1.1.42), encoded by UAWH01000005_1_686.
- NADP + D-erythro-Isocitric acid <-> H+ + NADPH + Oxalosuccinate in the cytosol. Isocitrate:NADP+ oxidoreductase (EC 1.1.1.42), encoded by UAWH01000005_1_686.
- Isocitrate <-> H2O + cis-Aconitate in the cytosol. isocitrate hydro-lyase (cis-aconitate-forming) (EC 4.2.1.3), encoded by UAWH01000017_1_59.
- Citrate <-> H2O + cis-Aconitate in the cytosol. citrate hydro-lyase (cis-aconitate-forming) (EC 4.2.1.3), encoded by UAWH01000017_1_59.
- D-threo-Isocitric acid <-> H2O + cis-Aconitate in the cytosol. isocitrate hydro-lyase (cis-aconitate-forming) (EC 4.2.1.3), encoded by UAWH01000017_1_59.
- D-erythro-Isocitric acid <-> H2O + cis-Aconitate in the cytosol. isocitrate hydro-lyase (cis-aconitate-forming) (EC 4.2.1.3), encoded by UAWH01000017_1_59.
- Citrate <-> D-threo-Isocitric acid in the cytosol. citrate hydroxymutase (EC 4.2.1.3), encoded by UAWH01000017_1_59.
- NADP + D-threo-Isocitric acid -> CO2 + NADPH + 2-Oxoglutarate in the cytosol. Isocitrate:NADP+ oxidoreductase (decarboxylating) (EC 1.1.1.42), encoded by UAWH01000005_1_686.
- Citrate <-> D-erythro-Isocitric acid in the cytosol. citrate hydroxymutase (EC 4.2.1.3), encoded by UAWH01000017_1_59.
- NADP + D-erythro-Isocitric acid -> CO2 + NADPH + 2-Oxoglutarate in the cytosol. Isocitrate:NADP+ oxidoreductase (decarboxylating) (EC 1.1.1.42), encoded by UAWH01000005_1_686.
- L-Malate <-> H2O + Fumarate in the cytosol. (S)-malate hydro-lyase (fumarate-forming) (EC 4.2.1.2), encoded by UAWH01000015_1_204.